A KEGG organism pathway
Organism: Cytobacillus firmus (Prokaryotes > Bacteria > Bacilli > Cytobacillus)
Projected from a reference pathway through KEGG orthologs, so not all of it need apply to this organism.

[Reaction sequence 1]
(1) beta-D-Glucose 6-phosphate => D-Glucono-1,5-lactone 6-phosphate. beta-D-Glucose 6-phosphate + NADP+ <=> D-Glucono-1,5-lactone 6-phosphate + NADPH + H+ (R02736, EC 1.1.1.363, 1.1.1.49). Catalysed by glucose-6-phosphate 1-dehydrogenase: zwf (NAF01_18100). Alternatively: beta-D-Glucose 6-phosphate + NAD+ <=> D-Glucono-1,5-lactone 6-phosphate + NADH + H+ (R10907, EC 1.1.1.363). Catalysed by glucose-6-phosphate 1-dehydrogenase: zwf.
(2) D-Glucono-1,5-lactone 6-phosphate => 6-Phospho-D-gluconate. D-Glucono-1,5-lactone 6-phosphate + H2O <=> 6-Phospho-D-gluconate (R02035, EC 3.1.1.31). Catalysed by 6-phosphogluconolactonase: NAF01_04775.
(3) 6-Phospho-D-gluconate => D-Ribulose 5-phosphate. 6-Phospho-D-gluconate + NADP+ <=> D-Ribulose 5-phosphate + CO2 + NADPH + H+ (R01528, EC 1.1.1.44). Catalysed by 6-phosphogluconate dehydrogenase: gndA (NAF01_18105), gnd (NAF01_24520). Alternatively: 6-Phospho-D-gluconate + NAD+ <=> D-Ribulose 5-phosphate + CO2 + NADH + H+ (R10221, EC 1.1.1.343). Catalysed by 6-phosphogluconate dehydrogenase: gndA, gnd.
(4) D-Ribulose 5-phosphate <=> D-Xylulose 5-phosphate (R01529, EC 5.1.3.1). Catalysed by ribulose-phosphate 3-epimerase: rpe (NAF01_08955).
(5) From the product of step 3: D-Ribulose 5-phosphate <=> D-Ribose 5-phosphate. D-Ribose 5-phosphate <=> D-Ribulose 5-phosphate (R01056, EC 5.3.1.6). Catalysed by ribose 5-phosphate isomerase A: rpiA (NAF01_02085); ribose 5-phosphate isomerase B: rpiB (NAF01_23875).
(6) D-Ribose 5-phosphate + D-Xylulose 5-phosphate <=> Sedoheptulose 7-phosphate + D-Glyceraldehyde 3-phosphate. Sedoheptulose 7-phosphate + D-Glyceraldehyde 3-phosphate <=> D-Ribose 5-phosphate + D-Xylulose 5-phosphate (R01641, EC 2.2.1.1). Catalysed by transketolase: tkt (NAF01_09745).
(7) Sedoheptulose 7-phosphate + D-Glyceraldehyde 3-phosphate <=> D-Erythrose 4-phosphate + D-Fructose 6-phosphate (R08575, EC 2.2.1.2). Catalysed by transaldolase: fsa (NAF01_23965).
(8) D-Erythrose 4-phosphate + D-Xylulose 5-phosphate <=> D-Fructose 6-phosphate + D-Glyceraldehyde 3-phosphate. D-Fructose 6-phosphate + D-Glyceraldehyde 3-phosphate <=> D-Erythrose 4-phosphate + D-Xylulose 5-phosphate (R01067, EC 2.2.1.1). Catalysed by transketolase: tkt.
(9) D-Fructose 6-phosphate <=> alpha-D-Glucose 6-phosphate. alpha-D-Glucose 6-phosphate <=> D-Fructose 6-phosphate (R13199, EC 5.3.1.9). Catalysed by glucose-6-phosphate isomerase: NAF01_21070.
(10) alpha-D-Glucose 6-phosphate <=> beta-D-Glucose 6-phosphate (R02739, EC 5.3.1.9). Catalysed by glucose-6-phosphate isomerase: NAF01_21070.

[Reaction sequence 2]
(1) alpha-D-Glucose => alpha-D-Glucose 6-phosphate. ATP + alpha-D-Glucose <=> ADP + alpha-D-Glucose 6-phosphate (R01786, EC 2.7.1.2). Catalysed by glucokinase: NAF01_18535.
(2) alpha-D-Glucose 6-phosphate <=> D-Fructose 6-phosphate. Reaction R13199 (NAF01_21070), as in step 9 of reaction sequence 1.
(3) D-Fructose 6-phosphate => D-Fructose 1,6-bisphosphate. ATP + D-Fructose 6-phosphate <=> ADP + D-Fructose 1,6-bisphosphate (R00756, EC 2.7.1.11). Catalysed by 6-phosphofructokinase 1: pfkA (NAF01_19960).
(4) D-Fructose 1,6-bisphosphate <=> Glycerone phosphate + D-Glyceraldehyde 3-phosphate (R01068, EC 4.1.2.13). Catalysed by fructose-bisphosphate aldolase, class II: NAF01_23970.
(5) Glycerone phosphate <=> D-Glyceraldehyde 3-phosphate. D-Glyceraldehyde 3-phosphate <=> Glycerone phosphate (R01015, EC 5.3.1.1). Catalysed by triosephosphate isomerase (TIM): tpiA (NAF01_21890).
(6) D-Glyceraldehyde 3-phosphate <=> 3-Phospho-D-glyceroyl phosphate. D-Glyceraldehyde 3-phosphate + Orthophosphate + NAD+ <=> 3-Phospho-D-glyceroyl phosphate + NADH + H+ (R01061, EC 1.2.1.12, 1.2.1.59). Catalysed by glyceraldehyde 3-phosphate dehydrogenase (phosphorylating): gap (NAF01_21900); glyceraldehyde-3-phosphate dehydrogenase (NAD(P)+) (phosphorylating): NAF01_19875. Alternatively: D-Glyceraldehyde 3-phosphate + Orthophosphate + NADP+ <=> 3-Phospho-D-glyceroyl phosphate + NADPH + H+ (R01063, EC 1.2.1.59). Catalysed by glyceraldehyde-3-phosphate dehydrogenase (NAD(P)+) (phosphorylating): NAF01_19875.
(7) 3-Phospho-D-glyceroyl phosphate <=> 3-Phospho-D-glycerate. ATP + 3-Phospho-D-glycerate <=> ADP + 3-Phospho-D-glyceroyl phosphate (R01512, EC 2.7.2.3). Catalysed by phosphoglycerate kinase: NAF01_21895.
(8) 3-Phospho-D-glycerate <=> 2-Phospho-D-glycerate. 2-Phospho-D-glycerate <=> 3-Phospho-D-glycerate (R01518, EC 5.4.2.11, 5.4.2.12). Catalysed by 2,3-bisphosphoglycerate-dependent phosphoglycerate mutase: NAF01_18090; 2,3-bisphosphoglycerate-independent phosphoglycerate mutase: gpmI (NAF01_21885); 2,3-bisphosphoglycerate-dependent phosphoglycerate mutase: NAF01_04610.
(9) 2-Phospho-D-glycerate <=> Phosphoenolpyruvate. 2-Phospho-D-glycerate <=> Phosphoenolpyruvate + H2O (R00658, EC 4.2.1.11). Catalysed by enolase 1/2/3: eno (NAF01_21880).
(10) Phosphoenolpyruvate => Pyruvate. ATP + Pyruvate <=> ADP + Phosphoenolpyruvate (R00200, EC 2.7.1.40). Catalysed by pyruvate kinase: pyk (NAF01_19955).

[Reaction sequence 3]
(1) Acetyl-CoA + Oxaloacetate <=> Citrate. Citrate + CoA <=> Acetyl-CoA + H2O + Oxaloacetate (R00351, EC 2.3.3.1, 2.3.3.5). Catalysed by citrate synthase: citZ (NAF01_19935).
(2) Citrate => Isocitrate. Citrate <=> cis-Aconitate + H2O (R01325, EC 4.2.1.3). Catalysed by aconitate hydratase: acnA (NAF01_10925). Then: Isocitrate <=> cis-Aconitate + H2O (R01900, EC 4.2.1.3). Catalysed by aconitate hydratase: acnA. Alternatively: Citrate <=> Isocitrate (R01324, EC 4.2.1.3). Catalysed by aconitate hydratase: acnA.
(3) Isocitrate => 2-Oxoglutarate. Isocitrate + NADP+ <=> Oxalosuccinate + NADPH + H+ (R01899, EC 1.1.1.42). Catalysed by isocitrate dehydrogenase: icd (NAF01_19930). Then: Oxalosuccinate <=> 2-Oxoglutarate + CO2 (R00268, EC 1.1.1.42). Catalysed by isocitrate dehydrogenase: icd. Alternatively: Isocitrate + NADP+ <=> 2-Oxoglutarate + CO2 + NADPH + H+ (R00267, EC 1.1.1.42). Catalysed by isocitrate dehydrogenase: icd.
(4) 2-Oxoglutarate + Enzyme N6-(lipoyl)lysine => [Dihydrolipoyllysine-residue succinyltransferase] S-succinyldihydrolipoyllysine. 2-Oxoglutarate + Thiamin diphosphate <=> 3-Carboxy-1-hydroxypropyl-ThPP + CO2 (R00621, EC 1.2.4.2). Catalysed by 2-oxoglutarate dehydrogenase E1 component: NAF01_11740. Then: 3-Carboxy-1-hydroxypropyl-ThPP + Enzyme N6-(lipoyl)lysine <=> [Dihydrolipoyllysine-residue succinyltransferase] S-succinyldihydrolipoyllysine + Thiamin diphosphate (R03316, EC 1.2.4.2). Catalysed by 2-oxoglutarate dehydrogenase E1 component: NAF01_11740. Alternatively: 2-Oxoglutarate + Enzyme N6-(lipoyl)lysine <=> [Dihydrolipoyllysine-residue succinyltransferase] S-succinyldihydrolipoyllysine + CO2 (R01700, EC 1.2.4.2). Catalysed by 2-oxoglutarate dehydrogenase E1 component: NAF01_11740.
(5) [Dihydrolipoyllysine-residue succinyltransferase] S-succinyldihydrolipoyllysine => Succinyl-CoA + Enzyme N6-(dihydrolipoyl)lysine. Succinyl-CoA + Enzyme N6-(dihydrolipoyl)lysine <=> CoA + [Dihydrolipoyllysine-residue succinyltransferase] S-succinyldihydrolipoyllysine (R02570, EC 2.3.1.61). Catalysed by 2-oxoglutarate dehydrogenase E2 component (dihydrolipoamide succinyltransferase): odhB (NAF01_11735).
(6) Enzyme N6-(dihydrolipoyl)lysine => Enzyme N6-(lipoyl)lysine. Enzyme N6-(dihydrolipoyl)lysine + NAD+ <=> Enzyme N6-(lipoyl)lysine + NADH + H+ (R07618, EC 1.8.1.4). Catalysed by dihydrolipoyl dehydrogenase: lpdA (NAF01_08320), lpdA (NAF01_10830), lpdA (NAF01_18200), lpdA (NAF01_23180).
Alternative to steps 4-5: 2-Oxoglutarate <=> Succinyl-CoA. 2 Reduced ferredoxin + Succinyl-CoA + CO2 + 2 H+ <=> 2 Oxidized ferredoxin + 2-Oxoglutarate + CoA (R01197, EC 1.2.7.11, 1.2.7.3). Catalysed by 2-oxoglutarate/2-oxoacid ferredoxin oxidoreductase subunit alpha: NAF01_09605; 2-oxoglutarate/2-oxoacid ferredoxin oxidoreductase subunit beta: NAF01_09610.
(7) Succinyl-CoA <=> Succinate. ATP + Succinate + CoA <=> ADP + Orthophosphate + Succinyl-CoA (R00405, EC 6.2.1.5). Catalysed by succinyl-CoA synthetase alpha subunit: sucD (NAF01_09140); succinyl-CoA synthetase beta subunit: sucC (NAF01_09135). Alternatively: Succinyl-CoA + Acetate <=> Acetyl-CoA + Succinate (R10343, EC 2.8.3.18). Catalysed by succinyl-CoA:acetate CoA-transferase: NAF01_04545.
(8) Succinate <=> Fumarate. Quinone + Succinate <=> Hydroquinone + Fumarate (R02164, EC 1.3.5.1). Catalysed by succinate dehydrogenase flavoprotein subunit: sdhA (NAF01_19695); succinate dehydrogenase iron-sulfur subunit: sdhB (NAF01_19690); succinate dehydrogenase cytochrome b subunit: NAF01_19700.
(9) Fumarate <=> (S)-Malate. (S)-Malate <=> Fumarate + H2O (R01082, EC 4.2.1.2). Catalysed by fumarate hydratase, class I: NAF01_05395; fumarate hydratase, class II: fumC (NAF01_06450).
(10) (S)-Malate => Oxaloacetate. (S)-Malate + NAD+ <=> Oxaloacetate + NADH + H+ (R00342, EC 1.1.1.37). Catalysed by malate dehydrogenase: mdh (NAF01_12655), mdh (NAF01_19925). Alternatively: (S)-Malate + Quinone <=> Oxaloacetate + Hydroquinone (R00361, EC 1.1.5.4). Catalysed by malate dehydrogenase (quinone): NAF01_24490.

[Reaction sequence 4]
(1) D-Ribulose 5-phosphate + Formaldehyde <=> D-arabino-Hex-3-ulose 6-phosphate (R05338, EC 4.1.2.43). Catalysed by 3-hexulose-6-phosphate synthase: NAF01_02050, hxlA (NAF01_14215).
(2) D-arabino-Hex-3-ulose 6-phosphate <=> D-Fructose 6-phosphate (R05339, EC 5.3.1.27). Catalysed by 6-phospho-3-hexuloisomerase: hxlB (NAF01_02055), hxlB (NAF01_14220).
(3) D-Fructose 6-phosphate => D-Fructose 1,6-bisphosphate. Reaction R00756 (pfkA), as in step 3 of reaction sequence 2.
(4) D-Fructose 1,6-bisphosphate <=> D-Glyceraldehyde 3-phosphate. Reaction R01068 (NAF01_23970), as in step 4 of reaction sequence 2.

[Reaction sequence 5]
(1) Acetyl-CoA + Oxaloacetate <=> Citrate. Reaction R00351 (citZ), as in step 1 of reaction sequence 3.
(2) Citrate => cis-Aconitate. Reaction R01325 (acnA), as in step 2 of reaction sequence 3.
(3) cis-Aconitate => Isocitrate. Reaction R01900 (acnA), as in step 2 of reaction sequence 3.
(4) Isocitrate => Glyoxylate. Isocitrate <=> Succinate + Glyoxylate (R00479, EC 4.1.3.1). Catalysed by isocitrate/methylisocitrate lyase: aceA (NAF01_01905).
(5) Acetyl-CoA + Glyoxylate <=> (S)-Malate. (S)-Malate + CoA <=> Acetyl-CoA + H2O + Glyoxylate (R00472, EC 2.3.3.9). Catalysed by malate synthase: NAF01_15995.
(6) (S)-Malate <=> Oxaloacetate. Reaction R00342 (mdh), as in step 10 of reaction sequence 3.

[Reaction sequence 6]
(1) Glycine + Lipoylprotein <=> [Protein]-S8-aminomethyldihydrolipoyllysine + CO2 (R03425, EC 1.4.4.2). Catalysed by glycine cleavage system P protein (glycine dehydrogenase) subunit 1: gcvPA (NAF01_18415); glycine cleavage system P protein (glycine dehydrogenase) subunit 2: gcvPB (NAF01_18410).
(2) [Protein]-S8-aminomethyldihydrolipoyllysine + Tetrahydrofolate <=> Dihydrolipoylprotein + 5,10-Methylenetetrahydrofolate + Ammonia (R04125, EC 2.1.2.10). Catalysed by glycine cleavage system T protein (aminomethyltransferase): gcvT (NAF01_18420).
(3) Dihydrolipoylprotein => Lipoylprotein. Dihydrolipoylprotein + NAD+ <=> Lipoylprotein + NADH + H+ (R03815, EC 1.8.1.4). Catalysed by dihydrolipoyl dehydrogenase: lpdA.
(4) From the substrate of step 2: Glycine + Tetrahydrofolate => Ammonia + 5,10-Methylenetetrahydrofolate. Glycine + Tetrahydrofolate + NAD+ <=> 5,10-Methylenetetrahydrofolate + Ammonia + CO2 + NADH + H+ (R01221, EC 1.4.1.27). Catalysed by glycine cleavage system P protein (glycine dehydrogenase) subunit 1: gcvPA; glycine cleavage system P protein (glycine dehydrogenase) subunit 2: gcvPB; dihydrolipoyl dehydrogenase: lpdA; glycine cleavage system T protein (aminomethyltransferase): gcvT; glycine cleavage system H protein: gcvH (NAF01_21605).

[Reaction sequence 7]
(1) L-Serine => O-Acetyl-L-serine. L-Serine + Acetyl-CoA <=> O-Acetyl-L-serine + CoA (R00586, EC 2.3.1.30). Catalysed by serine O-acetyltransferase: cysE (NAF01_00590), NAF01_22895.
(2) O-Acetyl-L-serine + Hydrogen sulfide => L-Cysteine. O-Acetyl-L-serine + Hydrogen sulfide <=> L-Cysteine + Acetate (R00897, EC 2.5.1.47). Catalysed by cysteine synthase: cysK (NAF01_00430), cysK (NAF01_20355).

[Reaction sequence 8]
(1) Acetyl-CoA <=> Acetyl phosphate. Acetyl-CoA + Orthophosphate <=> CoA + Acetyl phosphate (R00230, EC 2.3.1.8). Catalysed by phosphate acetyltransferase: pta (NAF01_24130); putative phosphotransacetylase: NAF01_12675.
(2) Acetyl phosphate <=> Acetate. ATP + Acetate <=> ADP + Acetyl phosphate (R00315, EC 2.7.2.1). Catalysed by acetate kinase: NAF01_20075.

[Reaction sequence 9 (genes listed for only part of it)]
(1) CO2 + D-Ribulose 1,5-bisphosphate => 3-Phospho-D-glycerate. Reaction R00024. No gene is listed for this step.
(2) 3-Phospho-D-glycerate <=> 3-Phospho-D-glyceroyl phosphate. Reaction R01512 (NAF01_21895), as in step 7 of reaction sequence 2.
(3) 3-Phospho-D-glyceroyl phosphate <=> D-Glyceraldehyde 3-phosphate. Reaction R01061 (gap, NAF01_19875), as in step 6 of reaction sequence 2. Alternatively: Reaction R01063 (NAF01_19875), as in step 6 of reaction sequence 2.
(4) D-Glyceraldehyde 3-phosphate <=> Glycerone phosphate. Reaction R01015 (tpiA), as in step 5 of reaction sequence 2.
(5) D-Glyceraldehyde 3-phosphate + Glycerone phosphate <=> D-Fructose 1,6-bisphosphate. Reaction R01068 (NAF01_23970), as in step 4 of reaction sequence 2.
(6) D-Fructose 1,6-bisphosphate => D-Fructose 6-phosphate. D-Fructose 1,6-bisphosphate + H2O <=> D-Fructose 6-phosphate + Orthophosphate (R00762, EC 3.1.3.11). Catalysed by fructose-1,6-bisphosphatase II: glpX (NAF01_23955).
(7) D-Fructose 6-phosphate + D-Glyceraldehyde 3-phosphate <=> D-Erythrose 4-phosphate + D-Xylulose 5-phosphate. Reaction R01067 (tkt), as in step 8 of reaction sequence 1.
(8) D-Erythrose 4-phosphate + Glycerone phosphate => Sedoheptulose 1,7-bisphosphate. Sedoheptulose 1,7-bisphosphate <=> Glycerone phosphate + D-Erythrose 4-phosphate (R01829, EC 4.1.2.13). Catalysed by fructose-bisphosphate aldolase, class II: NAF01_23970.
(9) From the product of step 7: D-Erythrose 4-phosphate + D-Fructose 6-phosphate <=> Sedoheptulose 7-phosphate + D-Glyceraldehyde 3-phosphate. Reaction R08575 (fsa), as in step 7 of reaction sequence 1.
(10) From the product of step 8: Sedoheptulose 1,7-bisphosphate => Sedoheptulose 7-phosphate. Reaction R01845. No gene is listed for this step.
(11) Sedoheptulose 7-phosphate + D-Glyceraldehyde 3-phosphate <=> D-Ribose 5-phosphate + D-Xylulose 5-phosphate. Reaction R01641 (tkt), as in step 6 of reaction sequence 1.
(12) D-Ribose 5-phosphate <=> D-Ribulose 5-phosphate. Reaction R01056 (rpiA, rpiB), as in step 5 of reaction sequence 1.
(13) From the product of step 11: D-Xylulose 5-phosphate <=> D-Ribulose 5-phosphate. Reaction R01529 (rpe), as in step 4 of reaction sequence 1.
(14) D-Ribulose 5-phosphate => D-Ribulose 1,5-bisphosphate. Reaction R01523. No gene is listed for this step.

[Reaction sequence 10 (genes listed for only part of it)]
(1) Acetyl-CoA <=> Pyruvate. 2 Reduced ferredoxin + Acetyl-CoA + CO2 + 2 H+ <=> 2 Oxidized ferredoxin + Pyruvate + CoA (R01196, EC 1.2.7.11). Catalysed by 2-oxoglutarate/2-oxoacid ferredoxin oxidoreductase subunit alpha: NAF01_09605; 2-oxoglutarate/2-oxoacid ferredoxin oxidoreductase subunit beta: NAF01_09610.
(2) Pyruvate => Phosphoenolpyruvate. Reaction R00199 or R00206. No gene is listed for this step.
(3) Phosphoenolpyruvate => Oxaloacetate. Reaction R00345. No gene is listed for this step.
Alternative to steps 2-3: Pyruvate => Oxaloacetate. ATP + Pyruvate + HCO3- <=> ADP + Orthophosphate + Oxaloacetate (R00344, EC 6.4.1.1). Catalysed by pyruvate carboxylase: pyc (NAF01_08450).
(4) Oxaloacetate <=> (S)-Malate. Reaction R00342 (mdh), as in step 10 of reaction sequence 3.
(5) (S)-Malate <=> Fumarate. Reaction R01082 (NAF01_05395, fumC), as in step 9 of reaction sequence 3.
(6) Fumarate <=> Succinate. Reaction R02164 (sdhA, sdhB, NAF01_19700), as in step 8 of reaction sequence 3.
(7) Succinate <=> Succinyl-CoA. Reaction R00405 (sucD, sucC), as in step 7 of reaction sequence 3.
(8) Succinyl-CoA <=> 2-Oxoglutarate. Reaction R01197 (NAF01_09605, NAF01_09610), as in the alternative to steps 4-5 of reaction sequence 3.
(9) 2-Oxoglutarate <=> Isocitrate. Reaction R00267 (icd), as in step 3 of reaction sequence 3.
(10) Isocitrate => cis-Aconitate. Reaction R01900 (acnA), as in step 2 of reaction sequence 3.
(11) cis-Aconitate => Citrate. Reaction R01325 (acnA), as in step 2 of reaction sequence 3.
(12) Citrate => (3S)-Citryl-CoA. Reaction R01322. No gene is listed for this step.
(13) (3S)-Citryl-CoA => Oxaloacetate + Acetyl-CoA. Reaction R00354. No gene is listed for this step.

[Reaction sequence 11 (genes listed for only part of it)]
(1) D-Gluconic acid => 2-Dehydro-3-deoxy-D-gluconate. Reaction R01538. No gene is listed for this step.
(2) 2-Dehydro-3-deoxy-D-gluconate => 2-Dehydro-3-deoxy-6-phospho-D-gluconate. ATP + 2-Dehydro-3-deoxy-D-gluconate <=> ADP + 2-Dehydro-3-deoxy-6-phospho-D-gluconate (R01541, EC 2.7.1.45). Catalysed by 2-dehydro-3-deoxygluconokinase: NAF01_02045, NAF01_22325.
(3) 2-Dehydro-3-deoxy-6-phospho-D-gluconate <=> D-Glyceraldehyde 3-phosphate + Pyruvate (R05605, EC 4.1.2.14). Catalysed by 2-dehydro-3-deoxyphosphogluconate aldolase / (4S)-4-hydroxy-2-oxoglutarate aldolase: NAF01_02060, NAF01_22320.
(4) D-Glyceraldehyde 3-phosphate <=> 3-Phospho-D-glyceroyl phosphate. Reaction R01061 (gap, NAF01_19875), as in step 6 of reaction sequence 2. Alternatively: Reaction R01063 (NAF01_19875), as in step 6 of reaction sequence 2.
(5) 3-Phospho-D-glyceroyl phosphate <=> 3-Phospho-D-glycerate. Reaction R01512 (NAF01_21895), as in step 7 of reaction sequence 2.

[Reaction sequence 12]
(1) Propanoyl-CoA => (S)-Methylmalonyl-CoA. ATP + Propanoyl-CoA + HCO3- <=> ADP + Orthophosphate + (S)-Methylmalonyl-CoA (R01859, EC 6.4.1.3). Catalysed by propionyl-CoA carboxylase beta subunit: NAF01_18125.
(2) (S)-Methylmalonyl-CoA => (R)-Methylmalonyl-CoA. (R)-Methylmalonyl-CoA <=> (S)-Methylmalonyl-CoA (R02765, EC 5.1.99.1). Catalysed by methylmalonyl-CoA/ethylmalonyl-CoA epimerase: mce (NAF01_18130).
(3) (R)-Methylmalonyl-CoA <=> Succinyl-CoA (R00833, EC 5.4.99.2). Catalysed by methylmalonyl-CoA mutase: scpA (NAF01_18175), NAF01_18180.

[Reaction sequence 13 (genes listed for only part of it)]
(1) 3-Phospho-D-glycerate => 3-Phosphonooxypyruvate. 3-Phospho-D-glycerate + NAD+ <=> 3-Phosphonooxypyruvate + NADH + H+ (R01513, EC 1.1.1.95). Catalysed by D-3-phosphoglycerate dehydrogenase / 2-oxoglutarate reductase: NAF01_15290, NAF01_22335, NAF01_23075.
(2) 3-Phosphonooxypyruvate => O-Phospho-L-serine. O-Phospho-L-serine + 2-Oxoglutarate <=> 3-Phosphonooxypyruvate + L-Glutamate (R04173, EC 2.6.1.52). Catalysed by phosphoserine aminotransferase: serC (NAF01_06680).
(3) O-Phospho-L-serine => L-Serine. Reaction R00582. No gene is listed for this step.

[Further reactions]
Acetyl-CoA => Malonyl-CoA. ATP + Acetyl-CoA + HCO3- <=> ADP + Orthophosphate + Malonyl-CoA (R00742, EC 6.4.1.2). Catalysed by acetyl-CoA carboxylase, biotin carboxylase subunit: NAF01_08630, accC (NAF01_18295); acetyl-CoA carboxylase carboxyl transferase subunit alpha: accA (NAF01_19965); acetyl-CoA carboxylase carboxyl transferase subunit beta: accD (NAF01_19970); acetyl-CoA carboxylase biotin carboxyl carrier protein: NAF01_08635, accB (NAF01_18300).
Crotonoyl-CoA <=> (S)-3-Hydroxybutanoyl-CoA. (S)-3-Hydroxybutanoyl-CoA <=> Crotonoyl-CoA + H2O (R03026, EC 4.2.1.150). Catalysed by short-chain-enoyl-CoA hydratase: NAF01_06785, NAF01_23090.
(S)-3-Hydroxybutanoyl-CoA <=> Acetoacetyl-CoA. (S)-3-Hydroxybutanoyl-CoA + NAD+ <=> Acetoacetyl-CoA + NADH + H+ (R01975, EC 1.1.1.35). Catalysed by 3-hydroxyacyl-CoA dehydrogenase: NAF01_21625.
Acetoacetyl-CoA <=> Acetyl-CoA. 2 Acetyl-CoA <=> CoA + Acetoacetyl-CoA (R00238, EC 2.3.1.9). Catalysed by acetyl-CoA C-acetyltransferase: NAF01_06870, NAF01_13240, NAF01_18015, NAF01_23080, NAF01_24030.
(R)-3-Hydroxybutanoyl-CoA <=> Crotonoyl-CoA. (R)-3-Hydroxybutanoyl-CoA <=> Crotonoyl-CoA + H2O (R03027, EC 4.2.1.55). Catalysed by 3-hydroxybutyryl-CoA dehydratase: NAF01_03485, NAF01_19920.
(2S)-Ethylmalonyl-CoA <=> (2R)-Ethylmalonyl-CoA (R09979, EC 5.1.99.1). Catalysed by methylmalonyl-CoA/ethylmalonyl-CoA epimerase: mce.
Hydrogen peroxide => Oxygen. 2 Hydrogen peroxide <=> Oxygen + 2 H2O (R00009, EC 1.11.1.6). Catalysed by catalase: NAF01_04640, NAF01_10165, katA (NAF01_10870).
Glycine => L-Serine. 5,10-Methylenetetrahydrofolate + Glycine + H2O <=> Tetrahydrofolate + L-Serine (R00945, EC 2.1.2.1). Catalysed by glycine hydroxymethyltransferase: NAF01_23860.
(S)-Malate <=> Pyruvate. (S)-Malate + NAD+ <=> Pyruvate + CO2 + NADH + H+ (R00214, EC 1.1.1.38). Catalysed by malate dehydrogenase (oxaloacetate-decarboxylating): NAF01_10180, NAF01_19980.
Acetate => Acetyl-CoA. ATP + Acetate + CoA <=> AMP + Diphosphate + Acetyl-CoA (R00235, EC 6.2.1.1). Catalysed by acetyl-CoA synthetase: NAF01_20125, acsA (NAF01_20195).
Formate + Tetrahydrofolate => 10-Formyltetrahydrofolate. Tetrahydrofolate + Formate + ATP <=> ADP + Orthophosphate + 10-Formyltetrahydrofolate (R00943, EC 6.3.4.3). Catalysed by formate--tetrahydrofolate ligase: NAF01_17065.
10-Formyltetrahydrofolate => 5,10-Methenyltetrahydrofolate. 5,10-Methenyltetrahydrofolate + H2O <=> 10-Formyltetrahydrofolate + H+ (R01655, EC 3.5.4.9). Catalysed by methylenetetrahydrofolate dehydrogenase (NADP+) / methenyltetrahydrofolate cyclohydrolase: NAF01_16480, folD (NAF01_18280).
5,10-Methenyltetrahydrofolate => 5,10-Methylenetetrahydrofolate. 5,10-Methylenetetrahydrofolate + NADP+ <=> 5,10-Methenyltetrahydrofolate + NADPH (R01220, EC 1.5.1.5). Catalysed by methylenetetrahydrofolate dehydrogenase (NADP+) / methenyltetrahydrofolate cyclohydrolase: NAF01_16480, folD.
Propanoyl-CoA => Propenoyl-CoA. Electron-transferring flavoprotein + Propanoyl-CoA <=> Reduced electron-transferring flavoprotein + Propenoyl-CoA (R04432, EC 1.3.8.1). Catalysed by butyryl-CoA dehydrogenase: NAF01_24010.
3-Oxopropanoate => Acetyl-CoA. 3-Oxopropanoate + CoA + NAD+ <=> Acetyl-CoA + CO2 + NADH + H+ (R00705, EC 1.2.1.18, 1.2.1.27). Catalysed by malonate-semialdehyde dehydrogenase (acetylating) / methylmalonate-semialdehyde dehydrogenase: NAF01_23265.
3-Oxopropanoate => Acetyl-CoA. 3-Oxopropanoate + CoA + NADP+ <=> Acetyl-CoA + CO2 + NADPH + H+ (R00706, EC 1.2.1.18). Catalysed by malonate-semialdehyde dehydrogenase (acetylating) / methylmalonate-semialdehyde dehydrogenase: NAF01_23265.
Oxaloacetate => Phosphoenolpyruvate. ATP + Oxaloacetate <=> ADP + Phosphoenolpyruvate + CO2 (R00341, EC 4.1.1.49). Catalysed by phosphoenolpyruvate carboxykinase (ATP): pckA (NAF01_20505).
D-Ribose 5-phosphate <=> 5-Phospho-alpha-D-ribose 1-diphosphate. ATP + D-Ribose 5-phosphate <=> AMP + 5-Phospho-alpha-D-ribose 1-diphosphate (R01049, EC 2.7.6.1). Catalysed by ribose-phosphate pyrophosphokinase: NAF01_00310.
(Z)-But-2-ene-1,2,3-tricarboxylate <=> (2S,3R)-3-Hydroxybutane-1,2,3-tricarboxylate. (2S,3R)-3-Hydroxybutane-1,2,3-tricarboxylate <=> (Z)-But-2-ene-1,2,3-tricarboxylate + H2O (R04425, EC 4.2.1.99). Catalysed by aconitate hydratase A / 2-methylisocitrate dehydratase: acnA.
Pyruvate => Acetyl-CoA. Pyruvate + CoA + NAD+ <=> Acetyl-CoA + CO2 + NADH + H+ (R00209, EC 1.2.1.104). Catalysed by pyruvate dehydrogenase E1 component subunit alpha: pdhA (NAF01_08305); pyruvate dehydrogenase E1 component subunit beta: NAF01_08310; dihydrolipoyl dehydrogenase: lpdA; pyruvate dehydrogenase E2 component (dihydrolipoyllysine-residue acetyltransferase): NAF01_08315, NAF01_23185.
Butanoyl-CoA => Crotonoyl-CoA. Butanoyl-CoA + FAD <=> FADH2 + Crotonoyl-CoA (R01175, EC 1.3.8.1). Catalysed by butyryl-CoA dehydrogenase: NAF01_24010.
(S)-3-Hydroxybutanoyl-CoA <=> Acetoacetyl-CoA. (S)-3-Hydroxybutanoyl-CoA + NADP+ <=> Acetoacetyl-CoA + NADPH + H+ (R01976, EC 1.1.1.157). Catalysed by 3-hydroxybutyryl-CoA dehydrogenase: NAF01_10755, NAF01_12785, NAF01_23095, NAF01_24020.
2-Oxoglutarate => Succinyl-CoA. 2-Oxoglutarate + CoA + NAD+ <=> Succinyl-CoA + CO2 + NADH + H+ (R08549, EC 1.2.1.105). Catalysed by 2-oxoglutarate dehydrogenase E1 component: NAF01_11740; dihydrolipoyl dehydrogenase: lpdA; 2-oxoglutarate dehydrogenase E2 component (dihydrolipoamide succinyltransferase): odhB.
alpha-D-Glucose 6-phosphate <=> beta-D-Fructose 6-phosphate (R02740, EC 5.3.1.9). Catalysed by glucose-6-phosphate isomerase: NAF01_21070.
L-Serine => Ammonia + Pyruvate. L-Serine <=> Pyruvate + Ammonia (R00220, EC 4.3.1.17, 4.3.1.19). Catalysed by L-serine dehydratase: sdaAB (NAF01_10665), sdaAA (NAF01_10670); threonine dehydratase: ilvA (NAF01_16925).
Formate => CO2. Formate + NAD+ <=> H+ + CO2 + NADH (R00519, EC 1.17.1.9). Catalysed by formate dehydrogenase major subunit: fdhF (NAF01_12845), fdhF (NAF01_16050).
D-Gluconic acid => 6-Phospho-D-gluconate. ATP + D-Gluconic acid <=> ADP + 6-Phospho-D-gluconate (R01737, EC 2.7.1.12). Catalysed by gluconokinase: gntK (NAF01_24510).
Formaldehyde => Formate. S-(Hydroxymethyl)glutathione + NAD+ <=> S-Formylglutathione + NADH + H+ (R06983, EC 1.1.1.284). Catalysed by S-(hydroxymethyl)glutathione dehydrogenase / alcohol dehydrogenase: NAF01_04855, NAF01_11345, NAF01_14180.
Links beta-D-Glucose and D-Glucono-1,5-lactone. beta-D-Glucose + NAD+ <=> D-Glucono-1,5-lactone + NADH + H+ (R01520, EC 1.1.1.47). Catalysed by glucose 1-dehydrogenase: NAF01_10160.
Links beta-D-Glucose and D-Glucono-1,5-lactone. beta-D-Glucose + NADP+ <=> D-Glucono-1,5-lactone + NADPH + H+ (R01521, EC 1.1.1.47). Catalysed by glucose 1-dehydrogenase: NAF01_10160.

The pathway described above: Carbon metabolism - Cytobacillus firmus
KEGG pathway cfir01200
Class: Pathway map

Carbon metabolism is the most basic aspect of life. This map presents an overall view of central carbon metabolism, where the number of carbons is shown for each compound denoted by a circle, excluding a cofactor (CoA, CoM, THF, or THMPT) that is replaced by an asterisk. The map contains carbon utilization pathways of glycolysis (map00010), pentose phosphate pathway (map00030), and citrate cycle (map00020), and six known carbon fixation pathways (map00710 and map00720) as well as some pathways of methane metabolism (map00680). The six carbon fixation pathways are: (1) reductive pentose phosphate cycle (Calvin cycle) in plants and cyanobacteria that perform oxygenic photosynthesis, (2) reductive citrate cycle in photosynthetic green sulfur bacteria and some chemolithoautotrophs, (3) 3-hydroxypropionate bi-cycle in photosynthetic green nonsulfur bacteria, two variants of 4-hydroxybutyrate pathways in Crenarchaeota called (4) hydroxypropionate-hydroxybutyrate cycle and (5) dicarboxylate-hydroxybutyrate cycle, and (6) reductive acetyl-CoA pathway in methanogenic bacteria.

[Modules complete in this genome]
Cysteine biosynthesis, serine => cysteine (M00021)
Formaldehyde assimilation, ribulose monophosphate pathway (M00345)
Citrate cycle, first carbon oxidation, oxaloacetate => 2-oxoglutarate (M00010)
Citrate cycle, second carbon oxidation, 2-oxoglutarate => oxaloacetate (M00011)
Glyoxylate cycle (M00012)
Glycolysis, core module involving three-carbon compounds (M00002)
Pentose phosphate pathway (Pentose phosphate cycle) (M00004)
PRPP biosynthesis, ribose-5P => PRPP (M00005)
Pentose phosphate pathway, oxidative phase, glucose-6P => ribulose-5P (M00006)
Glycolysis (Embden-Meyerhof pathway), glucose => pyruvate (M00001)
Pentose phosphate pathway, non-oxidative phase, fructose-6P => ribose-5P (M00007)
Citrate cycle (TCA cycle, Krebs cycle) (M00009)
Glycine cleavage system (M00621)
Phosphate acetyltransferase-acetate kinase pathway, acetyl-CoA => acetate (M00579)
Pentose phosphate pathway, archaea, fructose-6P => ribose-5P (M00580)
Pyruvate oxidation, pyruvate => acetyl-CoA (M00307)
